Transport, Outer Membrane Porin in an organism or community that the file does not name
Subsystem of SRR9205827.asm1 (Gibbons-Lab/2021_microbiome_course_data), a genome-scale metabolic model of an organism or community that the file does not name. It holds 84 reactions and 5 genes.
The model file names no subsystems; reactions are grouped by the subsystem or pathway that their identifiers have in BiGG, VMH, KEGG or MetaCyc, so a group may be only a fragment of its pathway.

reaction | equation | compartment | EC | gene rule | PMID
3AMP transport via diffusion (extracellular to periplasm) | 3 AMP [extracellular space] <-> 3 AMP [periplasm] | several | - | - | -
3CMP transport via diffusion (extracellular to periplasm) | 3 CMP [extracellular space] <-> 3 CMP [periplasm] | several | - | - | -
LalaDgluMdap (tripeptide) transport via diffusion (extracellular to periplasm) | L-alanine-D-glutamate-meso-2,6-diaminoheptanedioate [extracellular space] <-> L-alanine-D-glutamate-meso-2,6-diaminoheptanedioate [periplasm] | several | - | - | -
N-Acetyl-D-glucosamine transport via diffusion (extracellular to periplasm) | N-Acetyl-D-glucosamine [extracellular space] <-> N-Acetyl-D-glucosamine [periplasm] | several | - | - | -
Adenine transport via diffusion (extracellular to periplasm) | Adenine [extracellular space] <-> Adenine [periplasm] | several | - | - | -
AEP transport via diffusion extracellular to periplasm | 2-Aminoethylphosphonate [extracellular space] <-> 2-Aminoethylphosphonate [periplasm] | several | - | - | -
L-alanine transport via diffusion (extracellular to periplasm) | L-Alanine [extracellular space] <-> L-Alanine [periplasm] | several | - | - | -
L-arginine transport via diffusion (extracellular to periplasm) | L-Arginine [extracellular space] <-> L-Arginine [periplasm] | several | - | - | -
L-asparagine transport via diffusion (extracellular to periplasm) | L-Asparagine [extracellular space] <-> L-Asparagine [periplasm] | several | - | - | -
Butyrate transport via diffusion (extracellular to periplasm) | Butyrate (n-C4:0) [extracellular space] <-> Butyrate (n-C4:0) [periplasm] | several | - | - | -
Cadmium (Cd+2) transport via diffusion (extracellular to periplasm) | Cadmium [extracellular space] <-> Cadmium [periplasm] | several | - | - | -
Choline transport via diffusion (extracellular to periplasm) | Choline [extracellular space] <-> Choline [periplasm] | several | - | - | -
Cellobiose transport transport via diffusion extracellular to periplasm | Cellobiose [extracellular space] <-> Cellobiose [periplasm] | several | - | - | -
Chloramphenicol transport via diffusion (extracellular to periplasm) | Chloramphenicol [extracellular space] <-> Chloramphenicol [periplasm] | several | - | - | -
CO2 transport via diffusion (extracellular to periplasm) | CO2 [extracellular space] <-> CO2 [periplasm] | several | - | none (spontaneous) | -
L-carnitine transport via diffusion (extracellular to periplasm) | L-Carnitine [extracellular space] <-> L-Carnitine [periplasm] | several | - | - | -
Cyanide transport via diffusion (extracellular to periplasm) | Hydrogen cyanide [extracellular space] <-> Hydrogen cyanide [periplasm] | several | - | - | -
DAMP transport via diffusion (extracellular to periplasm) | DAMP [extracellular space] <-> DAMP [periplasm] | several | - | - | -
1,5-Diaminopentane transport via diffusion (extracellular to periplasm) | 1,5-Diaminopentane [extracellular space] <-> 1,5-Diaminopentane [periplasm] | several | - | - | -
Decanoate transport via diffusion (extracellular to periplasm) | Decanoate (n-C10:0) [extracellular space] <-> Decanoate (n-C10:0) [periplasm] | several | - | - | -
DCMP transport via diffusion (extracellular to periplasm) | DCMP [extracellular space] <-> DCMP [periplasm] | several | - | - | -
DGMP transport via diffusion (extracellular to periplasm) | DGMP [extracellular space] <-> DGMP [periplasm] | several | - | - | -
DIMP transport via diffusion (extracellular to periplasm) | DIMP C10H12N4O7P [extracellular space] <-> DIMP C10H12N4O7P [periplasm] | several | - | - | -
Doxorubicin transport via diffusion (extracellular to periplasm) | Doxorubicin [extracellular space] <-> Doxorubicin [periplasm] | several | - | - | -
Deoxyribose transport via diffusion extracellular to periplasm | Deoxyribose [extracellular space] <-> Deoxyribose [periplasm] | several | - | - | -
DTMP transport via diffusion (extracellular to periplasm) | DTMP [extracellular space] <-> DTMP [periplasm] | several | - | - | -
DUMP transport via diffusion (extracellular to periplasm) | DUMP [extracellular space] <-> DUMP [periplasm] | several | - | - | -
D-lactate transport via diffusion (extracellular to periplasm) | D-Lactate [extracellular space] <-> D-Lactate [periplasm] | several | - | - | -
Iron (II) transport via diffusion (extracellular to periplasm) | Fe2+ [extracellular space] <-> Fe2+ [periplasm] | several | - | k141_140_147 | -
D-fructose transport via diffusion (extracellular to periplasm) | D-Fructose [extracellular space] <-> D-Fructose [periplasm] | several | - | - | -
L-fucose transport via diffusion (extracellular to periplasm) | L-Fucose [extracellular space] <-> L-Fucose [periplasm] | several | - | - | -
Fusidic acid transport via diffusion (extracellular to periplasm) | Fusidic acid [extracellular space] <-> Fusidic acid [periplasm] | several | - | - | -
Beta D-galactose transport via diffusion (extracellular to periplasm) | Beta D-Galactose [extracellular space] <-> Beta D-Galactose [periplasm] | several | - | - | -
D-galactarte transport via diffusion (extracellular to periplasm) | D-Galactarate [extracellular space] <-> D-Galactarate [periplasm] | several | - | - | -
L-glutamine transport via diffusion (extracellular to periplasm) | L-Glutamine [extracellular space] <-> L-Glutamine [periplasm] | several | - | - | -
L-glutamate transport via diffusion (extracellular to periplasm) | L-Glutamate [extracellular space] <-> L-Glutamate [periplasm] | several | - | - | -
Glycine betaine transport via diffusion (extracellular to periplasm) | Glycine betaine [extracellular space] <-> Glycine betaine [periplasm] | several | - | - | -
Glycerol-3-phosphate transport via diffusion (extracellular to periplasm) | Glycerol 3-phosphate [extracellular space] <-> Glycerol 3-phosphate [periplasm] | several | - | - | -
Glycolate transport via diffusion (extracellular to periplasm) | Glycolate [extracellular space] <-> Glycolate [periplasm] | several | - | - | -
Hydrogen peroxide transport via diffusion (external) | Hydrogen peroxide [extracellular space] <-> Hydrogen peroxide [periplasm] | several | - | none (spontaneous) | -
H2O transport via diffusion (extracellular to periplasm) | H2O [extracellular space] <-> H2O [periplasm] | several | - | none (spontaneous) | -
H2s transport via diffusion (extracellular to periplasm) | Hydrogen sulfide [extracellular space] <-> Hydrogen sulfide [periplasm] | several | - | - | -
Hydrogen transport via diffusion (extracellular to periplasm) | Hydrogen [extracellular space] <-> Hydrogen [periplasm] | several | - | k141_104_33 and k141_104_35 | -
L-histidine transport via diffusion (extracellular to periplasm) | L-Histidine [extracellular space] <-> L-Histidine [periplasm] | several | - | - | -
Hexanoate transport via diffusion (extracellular to periplasm) | Hexanoate (n-C6:0) [extracellular space] <-> Hexanoate (n-C6:0) [periplasm] | several | - | - | -
L-isoleucine transport via diffusion (extracellular to periplasm) | L-Isoleucine [extracellular space] <-> L-Isoleucine [periplasm] | several | - | - | -
Indole transport via diffusion (extracellular to periplasm) | Indole [extracellular space] <-> Indole [periplasm] | several | - | - | -
L-alanyl-D-glutamate transport via diffusion (extracellular to periplasm) | L-alanine-D-glutamate [extracellular space] <-> L-alanine-D-glutamate [periplasm] | several | - | - | -
L-alanyl-L-glutamate transport via diffusion (extracellular to periplasm) | L-alanine-L-glutamate [extracellular space] <-> L-alanine-L-glutamate [periplasm] | several | - | - | -
L-leucine transport via diffusion (extracellular to periplasm) | L-Leucine [extracellular space] <-> L-Leucine [periplasm] | several | - | - | -
L-Lyxose transport via diffusion (extracellular to periplasm) | L-Lyxose [extracellular space] <-> L-Lyxose [periplasm] | several | - | - | -
L-lactate transport via diffusion (extracellular to periplasm) | L-Lactate [extracellular space] <-> L-Lactate [periplasm] | several | - | - | -
D-mannose transport via diffusion (extracellular to periplasm) | D-Mannose [extracellular space] <-> D-Mannose [periplasm] | several | - | - | -
Methanol transport via diffusion (extracellular to periplasm) | Methanol [extracellular space] <-> Methanol [periplasm] | several | - | none (spontaneous) | -
L-methionine transport via diffusion (extracellular to periplasm) | L-Methionine [extracellular space] <-> L-Methionine [periplasm] | several | - | - | -
Magnesium (Mg+2) transport via diffusion (extracellular to periplasm) | Magnesium [extracellular space] <-> Magnesium [periplasm] | several | - | k141_43_20 | -
Ammonia transport via diffusion (extracellular to periplasm) | Ammonium [extracellular space] <-> Ammonium [periplasm] | several | - | none (spontaneous) | -
Nitrite transport via diffusion (extracellular to periplasm) | Nitrite [extracellular space] <-> Nitrite [periplasm] | several | - | - | -
Nitrate transport via diffusion (extracellular to periplasm) | Nitrate [extracellular space] <-> Nitrate [periplasm] | several | - | - | -
Oxygen transport via diffusion (extracellular to periplasm) | O2 [extracellular space] <-> O2 [periplasm] | several | - | none (spontaneous) | -
Octanoate transport via diffusion (extracellular to periplasm) | Octanoate (n-C8:0) [extracellular space] <-> Octanoate (n-C8:0) [periplasm] | several | - | - | -
Phenethylacetaldehyde transport via diffusion (extracellular to periplasm) | Phenylacetaldehyde [extracellular space] <-> Phenylacetaldehyde [periplasm] | several | - | - | -
Phenethylamine transport via diffusion (extracellular to periplasm) | Phenethylamine [extracellular space] <-> Phenethylamine [periplasm] | several | - | - | -
L-Prolinylglycine transport via diffusion (extracellular to periplasm) | L-Prolinylglycine [extracellular space] <-> L-Prolinylglycine [periplasm] | several | - | - | -
L-proline transport via diffusion (extracellular to periplasm) | L-Proline [extracellular space] <-> L-Proline [periplasm] | several | - | - | -
Ribose transport via diffusion (extracellular to periplasm) | D-Ribose [extracellular space] <-> D-Ribose [periplasm] | several | - | - | -
L-rhamnose transport via diffusion (extracellular to periplasm) | L-Rhamnose [extracellular space] <-> L-Rhamnose [periplasm] | several | - | - | -
Selenate transport via diffusion (extracellular to periplasm) | Selenate [extracellular space] <-> Selenate [periplasm] | several | - | - | -
L-serine transport via diffusion (extracellular to periplasm) | L-Serine [extracellular space] <-> L-Serine [periplasm] | several | - | - | -
Selenite transport via diffusion (extracellular to periplasm) | Selenite [extracellular space] <-> Selenite [periplasm] | several | - | - | -
Sulfite transport via diffusion (extracellular to periplasm) | Sulfite [extracellular space] <-> Sulfite [periplasm] | several | - | - | -
Sulfate transport via diffusion (extracellular to periplasm) | Sulfate [extracellular space] <-> Sulfate [periplasm] | several | - | k141_99_78 | -
Sucrose transport transport via diffusion (extracellular to periplasm) | Sucrose [extracellular space] <-> Sucrose [periplasm] | several | - | - | -
Thiocyanate transport via diffusion (extracellular to periplasm) | Thiocyanate [extracellular space] <-> Thiocyanate [periplasm] | several | - | - | -
Tetrathionate transport via diffusion extracellular to periplasm | Tetrathionate [extracellular space] <-> Tetrathionate [periplasm] | several | - | - | -
L-threonine transport via diffusion (extracellular to periplasm) | L-Threonine [extracellular space] <-> L-Threonine [periplasm] | several | - | - | -
Trehalose transport via diffusion (extracellular to periplasm) | Trehalose [extracellular space] <-> Trehalose [periplasm] | several | - | - | -
Tetracycline transport via diffusion (extracellular to periplasm) | Tetracycline [extracellular space] <-> Tetracycline [periplasm] | several | - | - | -
UDP-D-glucuronate transport via diffusion (extracellular to periplasm) | UDP-D-glucuronate [extracellular space] <-> UDP-D-glucuronate [periplasm] | several | - | - | -
Uracil transport via diffusion (extracellular to periplasm) | Uracil [extracellular space] <-> Uracil [periplasm] | several | - | - | -
L-valine transport via diffusion (extracellular to periplasm) | L-Valine [extracellular space] <-> L-Valine [periplasm] | several | - | - | -
Xanthine transport via diffusion (extracellular to periplasm) | Xanthine [extracellular space] <-> Xanthine [periplasm] | several | - | - | -
XMP transport via diffusion (extracellular to periplasm) | Xanthosine 5'-phosphate [extracellular space] <-> Xanthosine 5'-phosphate [periplasm] | several | - | - | -
D-xylose transport via diffusion (extracellular to periplasm) | D-Xylose [extracellular space] <-> D-Xylose [periplasm] | several | - | - | -

Genes: k141_140_147, k141_104_33, k141_104_35, k141_43_20, k141_99_78